# Adenosylcobalamin Salvage from Cobinamide (SMP0466133)

Organism: Yersinia pseudotuberculosis IP 32953
Category: Metabolite Pathway / Metabolic
Propagated by homology from SMP0001898

## Summary
Cobinamide is incorporated from the extracellular space through a transport system into the cytosol. Once inside the cytosol, cobinamide interacts with ATP through a cobinamide adenosyl transferase resulting in the release of a triphosphate and an adenosylcobinamide. The latter compound is then phosphorylated through an ATP-dependent cobinamide kinase resulting in the release of ADP, a hydrogen ion and adenosyl-cobinamide phosphate. This last compound then interacts with GTP and a hydrogen ion through a cobinamide-P guanylyltransferase resulting in the release of a pyrophosphate and an adenosylcobinamide-GDP. A dimethylbenzimidazole interacts with a nicotinate D-ribonucleotide through a nicotinate-nucleotide dimethylbenzumidazole phosphoribosyltransferase resulting in the release of a nicotinate, a hydrogen ion and an alpha-ribazole 5' phosphate. The adenosylcobinamide-GDP and the alpha-ribazole 5' phosphate interact together through a cobalamin 5' phosphate synthase resulting in the release of a hydrogen ion, a GMP and Adenosylcobalamin 5'-phosphate. The latter compound then interacts with a water molecule through an adenosylcbalamin 5' phosphate phosphatase resulting in the release of a phosphate and a coenzyme B12. Likewise a cobalamin molecule can interact with ATP through a cobalamin adenosyltransferase resulting in the release of a triphosphate and a coenzyme B12